Biosynthesis of nucleotide sugars - Vigna umbellata (ricebean)
KEGG pathway vum01250
Organism: Vigna umbellata (ricebean) (Eukaryotes > Plants > Eudicots > Pea family)
The steps and any description are KEGG's general ones. This genome's genes are matched to them by orthology.
Only part of this genome's gene assignments is listed here.
Class: Pathway map

## UDP-Glc biosynthesis, Glc => UDP-Glc (module M00549, complete in this genome)
Step 1: alpha-D-Glucose => alpha-D-Glucose 6-phosphate. ATP + alpha-D-Glucose <=> ADP + alpha-D-Glucose 6-phosphate (R01786, EC 2.7.1.1). Catalysed by hexokinase: 124820908, 124829538, 124831943, 124831944, 124836044, 124836075, HKL3 (124844102), 124846631.
Step 2: alpha-D-Glucose 6-phosphate => D-Glucose 1-phosphate. D-Glucose 1-phosphate <=> alpha-D-Glucose 6-phosphate (R00959, EC 5.4.2.2). Catalysed by phosphoglucomutase: PGM (124835975), LOC124845985 (124845985).
Step 3: D-Glucose 1-phosphate => UDP-glucose. UTP + D-Glucose 1-phosphate <=> Diphosphate + UDP-glucose (R00289, EC 2.7.7.64, 2.7.7.9). Catalysed by UTP--glucose-1-phosphate uridylyltransferase: 124839252; UDP-sugar pyrophosphorylase: USP (124826520).

## UDP-Xyl/L-Ara biosynthesis, UDP-Glc => UDP-Xyl => UDP-L-Ala (module M00997, complete in this genome)
Step 1: UDP-glucose => UDP-glucuronate. UDP-glucose + H2O + 2 NAD+ <=> UDP-glucuronate + 2 NADH + 2 H+ (R00286, EC 1.1.1.22). Catalysed by UDPglucose 6-dehydrogenase: 124820544, 124826237, 124834939, 124834940, 124835046, 124846267.
Step 2: UDP-glucuronate => UDP-D-xylose. UDP-glucuronate <=> UDP-D-xylose + CO2 (R01384, EC 4.1.1.35). Catalysed by UDP-glucuronate decarboxylase: 124823518, 124840263, 124842160, 124842162, AUD1 (124844815), 124846660, 124846671; UDP-apiose/xylose synthase: 124829145, 124836825, 124846394.
Step 3: UDP-D-xylose <=> UDP-L-arabinose. UDP-L-arabinose <=> UDP-D-xylose (R01473, EC 5.1.3.5). Catalysed by UDP-arabinose 4-epimerase: 124829215, 124833333, 124845404.

## UDP-L-Rha biosynthesis, UDP-Glc => UDP-L-Rha (module M01021, complete in this genome)
Step 1: UDP-glucose => UDP-4-dehydro-6-deoxy-D-glucose. UDP-glucose <=> UDP-4-dehydro-6-deoxy-D-glucose + H2O (R00293, EC 4.2.1.76). Catalysed by UDP-glucose 4,6-dehydratase: LOC124826751 (124826751), LOC124829348 (124829348), LOC124847890 (124847890).
Step 2: UDP-4-dehydro-6-deoxy-D-glucose <=> UDP-4-keto-rhamnose (R08704, EC 1.1.1.-, 5.1.3.-). Catalysed by 3,5-epimerase/4-reductase: NRS/ER (124828916).
Step 3: UDP-4-keto-rhamnose => UDP-L-rhamnose. UDP-4-keto-rhamnose + NADPH + H+ <=> UDP-L-rhamnose + NADP+ (R08705, EC 1.1.1.-). Catalysed by 3,5-epimerase/4-reductase: NRS/ER.

## UDP-GlcA biosynthesis, myo-inositol => GlcA => UDP-GlcA (module M00994, complete in this genome)
Step 1: myo-Inositol => D-Glucuronate. myo-Inositol + Oxygen <=> D-Glucuronate + H2O (R01184, EC 1.13.99.1). Catalysed by inositol oxygenase: 124820246, 124820248, 124829774.
Step 2: D-Glucuronate => D-Glucuronate 1-phosphate. ATP + D-Glucuronate <=> ADP + D-Glucuronate 1-phosphate (R01476, EC 2.7.1.43). Catalysed by glucuronokinase: 124841870.
Step 3: D-Glucuronate 1-phosphate => UDP-glucuronate. UTP + D-Glucuronate 1-phosphate <=> Diphosphate + UDP-glucuronate (R01381, EC 2.7.7.64). Catalysed by UDP-sugar pyrophosphorylase: USP.

## GDP-Man biosynthesis, Man => GDP-Man (module M01015, complete in this genome)
Step 1: D-Mannose => D-Mannose 6-phosphate. ATP + D-Mannose <=> ADP + D-Mannose 6-phosphate (R01326, EC 2.7.1.1). Catalysed by hexokinase: 124820908, 124829538, 124831943, 124831944, 124836044, 124836075, HKL3, 124846631.
Step 2: D-Mannose 6-phosphate <=> D-Mannose 1-phosphate (R01818, EC 5.4.2.8). Catalysed by phosphomannomutase: PMM (124844452).
Step 3: D-Mannose 1-phosphate => GDP-mannose. GTP + D-Mannose 1-phosphate <=> Diphosphate + GDP-mannose (R00885, EC 2.7.7.13). Catalysed by mannose-1-phosphate guanylyltransferase: 124823940, 124831887, 124833971, 124833973, 124843588.

## UDP-L-Ara biosynthesis, L-Ala => UDP-L-Ala (module M00998, complete in this genome)
Step 1: L-Arabinose => beta-L-Arabinose 1-phosphate. ATP + L-Arabinose <=> ADP + beta-L-Arabinose 1-phosphate (R01754, EC 2.7.1.46). Catalysed by L-arabinokinase: 124840216.
Step 2: beta-L-Arabinose 1-phosphate => UDP-L-arabinose. UTP + beta-L-Arabinose 1-phosphate <=> Diphosphate + UDP-L-arabinose (R03077, EC 2.7.7.64). Catalysed by UDP-sugar pyrophosphorylase: USP.

## GDP-L-Fuc biosynthesis, L-Fuc => GDP-L-Fuc (module M01001, complete in this genome)
Step 1: L-Fucose => L-Fucose 1-phosphate. ATP + L-Fucose <=> ADP + L-Fucose 1-phosphate (R03161, EC 2.7.1.52). Catalysed by fucokinase / fucose-1-phosphate guanylyltransferase: FKGP (124830718).
Step 2: L-Fucose 1-phosphate => GDP-L-fucose. GTP + L-Fucose 1-phosphate <=> Diphosphate + GDP-L-fucose (R01951, EC 2.7.7.30). Catalysed by fucokinase / fucose-1-phosphate guanylyltransferase: FKGP.

## CMP-KDO biosynthesis, ribulose-5P => CMP-KDO (module M00063, partly present)
Step 1: D-Ribulose 5-phosphate => D-Arabinose 5-phosphate. D-Arabinose 5-phosphate <=> D-Ribulose 5-phosphate (R01530, EC 5.3.1.13). Catalysed by arabinose-5-phosphate isomerase: 124836130.
Step 2: D-Arabinose 5-phosphate => 3-Deoxy-D-manno-octulosonate 8-phosphate. 3-Deoxy-D-manno-octulosonate 8-phosphate + Orthophosphate <=> Phosphoenolpyruvate + D-Arabinose 5-phosphate + H2O (R03254, EC 2.5.1.55). Catalysed by 2-dehydro-3-deoxyphosphooctonate aldolase (KDO 8-P synthase): 124831589.
Step 3: 3-Deoxy-D-manno-octulosonate 8-phosphate => 3-Deoxy-D-manno-octulosonate. Reaction R03350.
Step 4: 3-Deoxy-D-manno-octulosonate => CMP-3-deoxy-D-manno-octulosonate. CTP + 3-Deoxy-D-manno-octulosonate <=> Diphosphate + CMP-3-deoxy-D-manno-octulosonate (R03351, EC 2.7.7.38). Catalysed by 3-deoxy-manno-octulosonate cytidylyltransferase (CMP-KDO synthetase): 124821088.

## UDP-GlcNAc biosynthesis, eukaryotes, Fru-6P => UDP-GlcNAc (module M00892, partly present)
Step 1: D-Fructose 6-phosphate => D-Glucosamine 6-phosphate. L-Glutamine + D-Fructose 6-phosphate <=> L-Glutamate + D-Glucosamine 6-phosphate (R00768, EC 2.6.1.16). Catalysed by glutamine---fructose-6-phosphate transaminase (isomerizing): GFAT (124826462).
Step 2: D-Glucosamine 6-phosphate => N-Acetyl-D-glucosamine 6-phosphate. Acetyl-CoA + D-Glucosamine 6-phosphate <=> CoA + N-Acetyl-D-glucosamine 6-phosphate (R02058, EC 2.3.1.4). Catalysed by glucosamine-phosphate N-acetyltransferase: GNA1 (124842445).
Step 3: N-Acetyl-D-glucosamine 6-phosphate => N-Acetyl-alpha-D-glucosamine 1-phosphate. Reaction R08193.
Step 4: N-Acetyl-alpha-D-glucosamine 1-phosphate => UDP-N-acetyl-alpha-D-glucosamine. UTP + N-Acetyl-alpha-D-glucosamine 1-phosphate <=> Diphosphate + UDP-N-acetyl-alpha-D-glucosamine (R00416, EC 2.7.7.23). Catalysed by UDP-N-acetylglucosamine/UDP-N-acetylgalactosamine diphosphorylase: 124838329.

## Further reactions
- D-Fructose 6-phosphate <=> D-Mannose 6-phosphate. D-Mannose 6-phosphate <=> D-Fructose 6-phosphate (R00772, EC 5.3.1.8). Catalysed by mannose-6-phosphate isomerase: 124848296.
- N-Acetyl-alpha-D-galactosamine 1-phosphate => UDP-N-acetyl-D-galactosamine. UTP + N-Acetyl-alpha-D-galactosamine 1-phosphate <=> Diphosphate + UDP-N-acetyl-D-galactosamine (R10183, EC 2.7.7.83). Catalysed by UDP-N-acetylglucosamine/UDP-N-acetylgalactosamine diphosphorylase: 124838329.
- N-Acetyl-D-glucosamine => N-Acetyl-D-glucosamine 6-phosphate. ATP + N-Acetyl-D-glucosamine <=> ADP + N-Acetyl-D-glucosamine 6-phosphate (R01201, EC 2.7.1.59). Catalysed by N-acetylglucosamine kinase: 124848157.
- alpha-D-Galactose 1-phosphate => UDP-alpha-D-galactose. UDP-glucose + alpha-D-Galactose 1-phosphate <=> D-Glucose 1-phosphate + UDP-alpha-D-galactose (R00955, EC 2.7.7.12). Catalysed by UDPglucose--hexose-1-phosphate uridylyltransferase: 124825021.
- GDP-4-dehydro-6-deoxy-D-mannose => GDP-L-fucose. GDP-L-fucose + NADP+ <=> GDP-4-dehydro-6-deoxy-D-mannose + NADPH + H+ (R05692, EC 1.1.1.271). Catalysed by GDP-L-fucose synthase: 124848763.
- UDP-glucuronate <=> UDP-D-galacturonate (R01385, EC 5.1.3.6). Catalysed by UDP-glucuronate 4-epimerase: GAE1 (124819810), 124827645, GAE5 (124828932), GAE6 (124833440), 124834347.
- UDP-glucose <=> UDP-alpha-D-galactose (R00291, EC 5.1.3.2). Catalysed by UDP-glucose 4-epimerase: LOC124824209 (124824209), LOC124824713 (124824713), LOC124831947 (124831947), UGE1 (124836292), LOC148205411 (148205411).
- D-Glucose 1-phosphate => ADP-glucose. ATP + D-Glucose 1-phosphate <=> Diphosphate + ADP-glucose (R00948, EC 2.7.7.27). Catalysed by glucose-1-phosphate adenylyltransferase: 124825479, 124829044, 124830627, 124831570, APL1 (124833657), 124840833.
- GDP-mannose <=> GDP-L-galactose (R00889, EC 5.1.3.18). Catalysed by GDP-D-mannose 3', 5'-epimerase: GME (124819469), 124845500, 124845501.
- GDP-mannose <=> GDP-L-gulose (R07672, EC 5.1.3.18). Catalysed by GDP-D-mannose 3', 5'-epimerase: GME, 124845500, 124845501.
- alpha-D-Glucose 6-phosphate <=> D-Fructose 6-phosphate (R13199, EC 5.3.1.9). Catalysed by glucose-6-phosphate isomerase: 124820444, 124834243, 124841602, 124847160.
- UDP-glucose => UDP-6-sulfoquinovose. UDP-glucose + Sulfite <=> UDP-6-sulfoquinovose + H2O (R05775, EC 3.13.1.1). Catalysed by UDP-sulfoquinovose synthase: SQD1 (124835293), 124835295.
- UDP-glucuronate => UDP-apiose. UDP-glucuronate <=> UDP-apiose + CO2 (R01386). Catalysed by UDP-apiose/xylose synthase: 124829145, 124836825, 124846394.
- UDP-L-arabinose <=> UDP-L-arabinofuranose (R09009, EC 5.4.99.30). Catalysed by reversibly glycosylated polypeptide / UDP-arabinopyranose mutase: 124831173, 124832528, 124833930, 124840037.
- D-Fructose => D-Fructose 6-phosphate. ATP + D-Fructose <=> ADP + D-Fructose 6-phosphate (R00760, EC 2.7.1.1, 2.7.1.4). Catalysed by hexokinase: 124820908, 124829538, 124831943, 124831944, 124836044, 124836075, HKL3, 124846631; fructokinase: 124823727, 124824541, 124831345, 124836631, 124837262, 124840463, 124843346.
- D-Glucosamine => D-Glucosamine 6-phosphate. ATP + D-Glucosamine <=> ADP + D-Glucosamine 6-phosphate (R01961, EC 2.7.1.1). Catalysed by hexokinase: 124820908, 124829538, 124831943, 124831944, 124836044, 124836075, HKL3, 124846631.
- D-Galacturonate => 1-Phospho-alpha-D-galacturonate. ATP + D-Galacturonate <=> ADP + 1-Phospho-alpha-D-galacturonate (R01980, EC 2.7.1.44). Catalysed by galacturonokinase: GALAK (124845737).
- N-Acetyl-D-galactosamine => N-Acetyl-alpha-D-galactosamine 1-phosphate. N-Acetyl-D-galactosamine + ATP <=> N-Acetyl-alpha-D-galactosamine 1-phosphate + ADP (R08967, EC 2.7.1.157). Catalysed by N-acetylgalactosamine kinase: GALK (124826420).

## Modules complete in this genome
- UDP-Glc biosynthesis, Glc => UDP-Glc (M00549)
- UDP-L-Ara biosynthesis, L-Ala => UDP-L-Ala (M00998)
- UDP-Xyl/L-Ara biosynthesis, UDP-Glc => UDP-Xyl => UDP-L-Ala (M00997)
- UDP-GlcA/GalA biosynthesis, UDP-Glc => UDP-GlcA => UDP-GalA (M00999)
- UDP-L-Rha biosynthesis, UDP-Glc => UDP-L-Rha (M01021)
- UDP-GlcA biosynthesis, myo-inositol => GlcA => UDP-GlcA (M00994)
- GDP-Man biosynthesis, Man => GDP-Man (M01015)
- GDP-L-Fuc biosynthesis, L-Fuc => GDP-L-Fuc (M01001)
- GDP-Man biosynthesis, Fru-6P => GDP-Man (M01000)
